Pentose and glucuronate interconversions - Streptomyces sp. JL1001
KEGG pathway stpj00040
Organism: Streptomyces sp. JL1001 (Prokaryotes > Bacteria > Actinomycetota > Streptomyces)
The steps and any description are KEGG's general ones. This genome's genes are matched to them by orthology.
Only part of this genome's gene assignments is listed here.
Class: Metabolism > Carbohydrate metabolism

## Reactions
L-Xylulose <=> L-Lyxose (R01906, EC 5.3.1.-). Catalysed by L-rhamnose isomerase / sugar isomerase: rhaI (R1Y80_33835).
